One subsystem of Path2Models BMID000000140473, a genome-scale metabolic model of Alicycliphilus denitrificans (strain JCM 14587 / BC): 7 reactions and 25 genes.
The model assigns no subsystems; reactions are grouped by the KEGG pathway of their KEGG reaction, so a group may be only a fragment of its pathway. Arrows are two-way because the pipeline did not curate directions.

reaction | equation | compartment | EC | gene rule | PMID
L-Glutamine amidohydrolase | H2O + L-glutamine zwitterion <-> NH4(+) + L-glutamate | intracellular | 1.4.1.13, 1.4.7.1, 3.5.1.2, 3.5.1.38, 4.3.3.6, 6.3.5.4, 6.3.5.5 | Alide_1880 or Alide_3018 or MetaCyc_GHGY_10_MONOMER or MetaCyc_GHGY_192_MONOMER or MetaCyc_GHGY_1658_MONOMER or MetaCyc_GHGY_2539_MONOMER or MetaCyc_GHGY_2540_MONOMER or MetaCyc_GHGY_2925_MONOMER or MetaCyc_GHGY_3851_MONOMER or MetaCyc_GHGY_751_MONOMER or MetaCyc_GHGY_860_MONOMER or MetaCyc_GHGY_1908_MONOMER | -
L-glutamate:NAD+ oxidoreductase (deaminating) | H2O + NAD(+) + L-glutamate <-> H(+) + NADH(2-) + NH4(+) + 2-oxoglutarate | intracellular | 1.4.1.2, 1.4.1.3, 1.4.1.4 | Alide_0201 or Alide_1063 or Alide_0854 or Alide_0855 or Alide_0996 or Alide_1731 | -
L-Glutamate:NADP+ oxidoreductase (deaminating) | H2O + NADP(+) + L-glutamate <-> H(+) + NH4(+) + 2-oxoglutarate + NADPH | intracellular | 1.4.1.13, 1.4.1.2, 1.4.1.3, 1.4.1.4 | Alide_0201 or Alide_1063 or Alide_0854 or Alide_0855 or Alide_0996 or Alide_1731 or MetaCyc_GHGY_1074_MONOMER | -
D-Glutamine amidohydrolase | NH4(+) + D-glutamate <-> D-glutamine + H2O | intracellular | 3.5.1.2, 3.5.1.35, 3.5.1.38 | Alide_1880 | -
glutamate racemase | L-glutamate <-> D-glutamate | intracellular | 5.1.1.3 | Alide_2767 or MetaCyc_GHGY_2805_MONOMER | -
UDP-N-acetylmuramoyl-L-alanine:D-glutamate ligase(ADP-forming) | H(+) + ADP + phosphate + UDP-N-acetylmuramoyl-L-alanyl-D-glutamate(4-) <-> UDP-N-acetylmuramoyl-L-alaninate(3-) + ATP + D-glutamate | intracellular | 6.3.2.9 | Alide_3708 or MetaCyc_GHGY_3762_MONOMER | -
UDP-N-acetylmuramate:L-alanine ligase (ADP-forming) | H(+) + UDP-N-acetylmuramoyl-L-alaninate(3-) + ADP + phosphate <-> ATP + L-alanine zwitterion + UDP-N-acetyl-alpha-D-muramate | intracellular | 6.3.2.8 | Alide_3705 or MetaCyc_GHGY_3759_MONOMER | -

Subsystem: D-Glutamine and D-glutamate metabolism